Cysteine and methionine metabolism in an organism or community that the file does not name
Subsystem of GFM_TBhypometabat2152_SEED_model (celawson87/reverseEcology), a genome-scale metabolic model of an organism or community that the file does not name. It holds 9 reactions and 6 genes.
The model file names no subsystems; reactions are grouped by the subsystem or pathway that their identifiers have in BiGG, VMH, KEGG or MetaCyc, so a group may be only a fragment of its pathway.

reaction | equation | compartment | EC | gene rule | PMID
Acetyl-CoA:L-homoserine O-acetyltransferase | L-Homoserine + Acetyl-CoA → O-Acetyl-L-homoserine + CoA | cytosol_0 | 2.3.1.31 | kb|g.234891.CDS.60 | -
O-Acetyl-L-homoserine acetate-lyase (adding methanethiol) | O-Acetyl-L-homoserine + H2S2O3 + trdrd → trdox + Homocysteine + Sulfite + Acetate | cytosol_0 | 2.5.1.49 | kb|g.234891.CDS.59 | -
O-Acetyl-L-homoserine succinate-lyase (adding cysteine) | O-Acetyl-L-homoserine + L-Cysteine ⇌ Cystathionine + Acetate | cytosol_0 | 4.2.99.9 | kb|g.234891.CDS.727 | -
5-Methyltetrahydrofolate:L-homocysteine S-methyltransferase | 5-Methyltetrahydrofolate + Homocysteine ⇌ L-Methionine + Tetrahydrofolate | cytosol_0 | 2.1.1.14 | kb|g.234891.CDS.621 | -
ATP:L-methione S-adenosyltransferase | L-Methionine + ATP + H2O → Phosphate + S-Adenosyl-L-methionine + PPi | cytosol_0 | 2.5.1.6 | kb|g.234891.CDS.535 | -
L-methionine:oxidized-thioredoxin S-oxidoreductase | trdox + L-Methionine + H2O ⇌ L-Methionine S-oxide + trdrd | cytosol_0 | 1.8.4.13 | kb|g.234891.CDS.724 | -
O-Acetyl-L-homoserine acetate-lyase (adding methanethiol) | O-Acetyl-L-homoserine + H2S → H+ + Homocysteine + Acetate | cytosol_0 | 4.2.99.10 | kb|g.234891.CDS.59 | -
O-Succinyl-L-homoserine succinate-lyase (adding cysteine) | H2O + O-Succinyl-L-homoserine → H+ + Succinate + NH3 + 2-Oxobutyrate | cytosol_0 | 2.5.1.48 | kb|g.234891.CDS.727 | -
O-Succinyl-L-homoserine succinate-lyase (adding cysteine) | H2S + O-Succinyl-L-homoserine → H+ + Succinate + Homocysteine | cytosol_0 | 2.5.1.48 | kb|g.234891.CDS.59 | -

Genes: kb|g.234891.CDS.59, kb|g.234891.CDS.727, kb|g.234891.CDS.621, kb|g.234891.CDS.60, kb|g.234891.CDS.535, kb|g.234891.CDS.724